iNovo_hypo_demeth_2022 (GLBRC/iNovo): Valine, leucine and isoleucine degradation
Organism: an organism or community that the file does not name
29 reactions and 33 genes.
The model file names no subsystems; reactions are grouped by the subsystem or pathway that their identifiers have in BiGG, VMH, KEGG or MetaCyc, so a group may be only a fragment of its pathway.

- (R)-Methylmalonyl-CoA <-> Succinyl-CoA in the cytosol. (R)-Methylmalonyl-CoA CoA-carbonylmutase, encoded by SARO_RS04050.
- (S)-3-Hydroxy-3-methylglutaryl-CoA; <-> 3-Methylglutaconyl-CoA + water in the cytosol. (S)-3-Hydroxy-3-methylglutaryl-CoA hydro-lyase, encoded by not_added.
- 3-Methylglutaconyl-CoA + Orthophosphate + ADP -> H+ + Bicarbonate + 3-Methylbut-2-enoyl-CoA + ATP in the cytosol. 3-Methylcrotonoyl-CoA:carbon-dioxide ligase, encoded by SARO_RS08235 or SARO_RS08240.
- ATP + Propanoyl-CoA + Bicarbonate + H+ -> ADP + Orthophosphate + (S)-Methylmalonyl-CoA in the cytosol. propanoyl-CoA:carbon-dioxide ligase (ADP-forming), encoded by SARO_RS04035 or SARO_RS04070 or SARO_RS13070.
- (R)-Methylmalonyl-CoA <-> (S)-Methylmalonyl-CoA in the cytosol. Methylmalonyl-CoA epimerase, encoded by SARO_RS04045 or SARO_RS18005.
- 3-Methylbutanoyl-CoA + FAD <-> 3-Methylbut-2-enoyl-CoA + FADH2 in the cytosol. 3-methylbutanoyl-CoA:electron-transfer flavoprotein 2,3-oxidoreductase, encoded by SARO_RS08250 or SARO_RS04295 or SARO_RS08545 or SARO_RS12645.
- 3-Hydroxyisovaleryl-CoA <-> 3-Methylbut-2-enoyl-CoA + water in the cytosol. 3-hydroxyisovaleryl-CoA hydro-lyase, encoded by SARO_RS02590 or SARO_RS04300 or SARO_RS04305 or SARO_RS06415 or SARO_RS07105 or SARO_RS07345 or SARO_RS07680 or SARO_RS07825 or SARO_RS19640 or SARO_RS19650.
- CoA + #NAME? -> Acetyl-CoA + Propanoyl-CoA in the cytosol. acetyl-CoA:propanoyl-CoA 2-C-acetyltransferase, encoded by SARO_RS04340.
- (S)-Methylmalonate semialdehyde + CoA + NAD+ -> Propanoyl-CoA + Carbon dioxide + NADH + H+ in the cytosol. S)-Methylmalonate semialdehyde:NAD+ oxidoreductase, encoded by SARO_RS04280.
- L-leucine + 2-Oxoglutarate <-> 4-Methyl-2-oxopentanoate + L-glutamate in the cytosol. L-Leucine:2-oxoglutarate aminotransferase, encoded by SARO_RS13560.
- 3-Methyl-2-oxobutanoic acid + L-glutamate -> L-valine + 2-Oxoglutarate in the cytosol. L-Valine 2-oxoglutarate aminotransferase, encoded by SARO_RS13560.
- L-isoleucine + 2-Oxoglutarate <-> (S)-3-Methyl-2-oxopentanoate + L-glutamate in the cytosol. L-Isoleucine:2-oxoglutarate aminotransferase2, encoded by SARO_RS13560.
- (S)-3-Methyl-2-oxopentanoate + L-glutamate -> L-isoleucine + 2-Oxoglutarate in the cytosol. L-Isoleucine:2-oxoglutarate aminotransferase1, encoded by SARO_RS13560.
- (S)-3-Methyl-2-oxopentanoate + Thiamin diphosphate -> 2-Methyl-1-hydroxybutyl-ThPP + Carbon dioxide in the cytosol. unnamed11, encoded by SARO_RS05210 or SARO_RS09920 or SARO_RS09925 or SARO_RS19585.
- 2-Methyl-1-hydroxybutyl-ThPP + Enzyme N6-(lipoyl)lysine -> S-(2-methylbutanoyl)dihydrolipoyllysine + Thiamin diphosphate in the cytosol. unnamed12, encoded by SARO_RS05210 or SARO_RS09920 or SARO_RS09925 or SARO_RS19585.
- 3-Methyl-2-oxobutanoic acid + Thiamin diphosphate -> 2-Methyl-1-hydroxypropyl-ThPP + Carbon dioxide in the cytosol. unnamed7, encoded by SARO_RS05210 or SARO_RS09920 or SARO_RS09925 or SARO_RS19585.
- 2-Methyl-1-hydroxypropyl-ThPP + Enzyme N6-(lipoyl)lysine -> S-(2-Methylpropanoyl)-dihydrolipoamide-E + Thiamin diphosphate in the cytosol. unnamed8, encoded by SARO_RS09915.
- 4-Methyl-2-oxopentanoate + Thiamin diphosphate -> 3-Methyl-1-hydroxybutyl-ThPP + Carbon dioxide in the cytosol. unnamed9, encoded by SARO_RS05210 or SARO_RS09920 or SARO_RS09925 or SARO_RS19585.
- 3-Methyl-1-hydroxybutyl-ThPP + Enzyme N6-(lipoyl)lysine -> S-(3-Methylbutanoyl)-dihydrolipoamide-E + Thiamin diphosphate in the cytosol. unnamed10, encoded by SARO_RS05210 or SARO_RS09920 or SARO_RS09925 or SARO_RS19585.
- CoA + S-(3-Methylbutanoyl)-dihydrolipoamide-E -> 3-Methylbutanoyl-CoA + Enzyme N6-(dihydrolipoyl)lysine in the cytosol. 3-methylbutanoyl-CoA:enzyme N6-(dihydrolipoyl)lysine S-(3-methylbutanoyl)transferase, encoded by SARO_RS09915.
- CoA + S-(2-Methylpropanoyl)-dihydrolipoamide-E -> Isobutyryl-CoA + Enzyme N6-(dihydrolipoyl)lysine in the cytosol. 2-methylpropanoyl-CoA:enzyme N6-(dihydrolipoyl)lysine S-(2-methylpropanoyl)transferase, encoded by SARO_RS09915.
- Isobutyryl-CoA <-> 2 H+ + 2-Methylprop-2-enoyl-CoA in the cytosol. 2-methylpropanoyl-CoA:(acceptor) 2,3-oxidoreductase, encoded by SARO_RS04295 or SARO_RS08545 or SARO_RS12645.
- 2-Methylprop-2-enoyl-CoA + water -> (S)-3-Hydroxyisobutyryl-CoA in the cytosol. S)-3-Hydroxyisobutyryl-CoA hydro-lyase, encoded by SARO_RS02590 or SARO_RS04300 or SARO_RS04305 or SARO_RS06415 or SARO_RS07105 or SARO_RS07345 or SARO_RS07680 or SARO_RS07825 or SARO_RS19640 or SARO_RS19650.
- (S)-3-Hydroxyisobutyryl-CoA + water -> CoA + (S)-3-Hydroxyisobutyrate in the cytosol. (S)-3-Hydroxyisobutyryl-CoA hydrolase, encoded by not_added.
- (S)-3-Hydroxyisobutyrate + NAD+ <-> (S)-Methylmalonate semialdehyde + NADH + H+ in the cytosol. 3-Hydroxy-2-methylpropanoate:NAD+ oxidoreductase, encoded by SARO_RS04310 or SARO_RS05480.
- CoA + S-(2-methylbutanoyl)dihydrolipoyllysine -> (S)-2-Methylbutanoyl-CoA + Enzyme N6-(dihydrolipoyl)lysine in the cytosol. (S)-2-methylbutanoyl-CoA:enzyme N6-(dihydrolipoyl)lysine S-(2-methylbutanoyl)transferase, encoded by SARO_RS09915.
- (S)-2-Methylbutanoyl-CoA <-> 2-Methylbut-2-enoyl-CoA + 2 H+ in the cytosol. (S)-2-methylbutanoyl-CoA:acceptor 2,3-oxidoreductase, encoded by SARO_RS04295 or SARO_RS08545 or SARO_RS12645.
- 2-Methylbut-2-enoyl-CoA + water -> 2S,3S)-3-Hydroxy-2-methylbutanoyl-CoA in the cytosol. (2S,3S)-3-Hydroxy-2-methylbutanoyl-CoA hydro-lias, encoded by SARO_RS02590 or SARO_RS04300 or SARO_RS04305 or SARO_RS06415 or SARO_RS07105 or SARO_RS07345 or SARO_RS07680 or SARO_RS07825 or SARO_RS19640 or SARO_RS19650.
- 2S,3S)-3-Hydroxy-2-methylbutanoyl-CoA + NAD+ <-> #NAME? + NADH + H+ in the cytosol. (2S,3S)-3-hydroxy-2-methylbutanoyl-CoA:NAD+ oxidoreductase, encoded by not_added.

Genes: SARO_RS04050, SARO_RS04340, SARO_RS04280, SARO_RS13560, SARO_RS04035, SARO_RS04070, SARO_RS13070, not_added, SARO_RS04295, SARO_RS08545, SARO_RS12645, SARO_RS09915, SARO_RS04045, SARO_RS18005, SARO_RS08250, SARO_RS02590, SARO_RS04300, SARO_RS04305, SARO_RS06415, SARO_RS07105, SARO_RS07345, SARO_RS07680, SARO_RS07825, SARO_RS19640, SARO_RS19650, SARO_RS08235, SARO_RS08240, SARO_RS04310, SARO_RS05480, SARO_RS05210, SARO_RS09920, SARO_RS09925, SARO_RS19585